Inorganic Ion Transport and Metabolism in Escherichia coli str. K-12 substr. MG1655
Subsystem of results_no_weight_file (opencobra/cobratoolbox), a genome-scale metabolic model of Escherichia coli str. K-12 substr. MG1655. It holds 98 reactions and 67 genes.
The model file names no subsystems; reactions are grouped by the subsystem or pathway that their identifiers have in BiGG, VMH, KEGG or MetaCyc, so a group may be only a fragment of its pathway.

1. aerobactin reductase (ARBTNR1)
   2 arbtn-fe3 + FADH2 => 2 Aerobactin minus Fe3 + FAD + 2 fe2 + 2 H+  (cytosol)

2. aerobactin secretion (to periplasm) (ARBTNtpp)
   Aerobactin minus Fe3 [cytosol] + H+ [periplasm] => Aerobactin minus Fe3 [periplasm] + H+ [cytosol]

3. iron (Fe+2) transport out via proton antiport (periplasm) (FE2t3pp)
   fe2 [cytosol] + H+ [periplasm] => fe2 [periplasm] + H+ [cytosol]
   Genes: fieF [b3915]

4. iron (II) transport via ABC system (periplasm) (FE2abcpp)
   ATP C10H12N5O13P3 [cytosol] + fe2 [periplasm] + H2O [cytosol] => ADP C10H12N5O10P2 [cytosol] + fe2 [cytosol] + H+ [cytosol] + Phosphate [cytosol]
   Genes: feoB [b3409]

5. iron (II) transport in via proton symport (periplasm) (FE2t2pp)
   fe2 [periplasm] + H+ [periplasm] => fe2 [cytosol] + H+ [cytosol]
   Genes: mntH [b2392]

6. iron (+2) transport in via permease (no H+) (FE2tpp)
   fe2 [periplasm] => fe2 [cytosol]
   Genes: zupT [b3040]

7. ferroxidase (FEROpp), EC 1.16.3.1
   4 fe2 + 4 H+ + O2 => 4 fe3 + 2 H2O  (periplasm)
   Genes: cueO [b0123]

8. iron (III) transport via ABC system (periplasm to cytoplasm) (FE3abcpp), EC 3.6.3.30
   ATP C10H12N5O13P3 [cytosol] + fe3 [periplasm] + H2O [cytosol] => ADP C10H12N5O10P2 [cytosol] + fe3 [cytosol] + H+ [cytosol] + Phosphate [cytosol]

9. aerobactin reductase (ARBTNR2)
   2 arbtn-fe3 + Reduced FMN => 2 Aerobactin minus Fe3 + 2 fe2 + FMN C17H19N4O9P + 2 H+  (cytosol)

10. aerobactin reductase (ARBTNR3)
   2 arbtn-fe3 + Reduced riboflavin => 2 Aerobactin minus Fe3 + 2 fe2 + 2 H+ + Riboflavin C17H20N4O6  (cytosol)

11. aerobactin Fe-loading reaction (spontaneous) (ARBTNexs)
   Aerobactin minus Fe3 + fe3 => arbtn-fe3  (extracellular space)
   Genes: none (spontaneous)

12. calcium (Ca+2) transport out via proton antiport (periplasm) (CA2t3pp)
   ca2 [cytosol] + H+ [periplasm] => ca2 [periplasm] + H+ [cytosol]
   Genes: chaA [b1216]

13. calcium / sodium antiporter (1:1) (CAt6pp)
   ca2 [cytosol] + Sodium [periplasm] <=> ca2 [periplasm] + Sodium [cytosol]
   Genes: yrbG [b3196]

14. chloride transport out via proton antiport (2:1) (periplasm) (CLt3_2pp)
   2 cl [periplasm] + H+ [cytosol] => 2 cl [cytosol] + H+ [periplasm]
   Genes: (clcB [b1592]) or (clcA [b0155])

15. coprogen(Fe(III)) reductase (CPGNR1)
   2 cpgn + FADH2 => 2 cpgn-un + FAD + 2 fe2 + 2 H+  (cytosol)

16. coprogen unloaded secretion (CPGNUtpp)
   cpgn-un [cytosol] + H+ [periplasm] => cpgn-un [periplasm] + H+ [cytosol]

17. coprogen unloaded secretion (extracellular) (CPGNUtex)
   cpgn-un [periplasm] + H+ [periplasm] => cpgn-un [extracellular space] + H+ [cytosol]

18. coprogen Fe-loading reaction (spontaneaous) (CPGNexs)
   cpgn-un + fe3 => cpgn  (extracellular space)
   Genes: none (spontaneous)

19. coprogen(Fe(III)) reductase (CPGNR2)
   2 cpgn + Reduced FMN => 2 cpgn-un + 2 fe2 + FMN C17H19N4O9P + 2 H+  (cytosol)

20. coprogen(Fe(III)) reductase (CPGNR3)
   2 cpgn + Reduced riboflavin => 2 cpgn-un + 2 fe2 + 2 H+ + Riboflavin C17H20N4O6  (cytosol)

21. Cyanide sulfurtransferase (periplasmic) (CYANSTpp), EC 2.8.1.1
   cyan + tsul => H+ + so3 + Thiocyanate  (periplasm)
   Genes: pspE [b1308]

22. FMNH2-dependent monooxygenase (FDMO), EC 1.14.14.5
   Reduced FMN + Isethionic acid + O2 => FMN C17H19N4O9P + Glycolaldehyde + H2O + H+ + so3  (cytosol)
   Genes: ssuD [b0935]

23. FMNH2-dependent monooxygenase (methanesulfonate) (FDMO2), EC 1.14.14.34, 1.14.14.5, 1.14.14.
   Reduced FMN + mso3 + O2 => fald + FMN C17H19N4O9P + H2O + H+ + so3  (cytosol)
   Genes: ssuD [b0935]

24. FMNH2-dependent monooxygenase (ethanesulfonate) (FDMO3)
   Ethanesulfonate + Reduced FMN + O2 => Acetaldehyde + FMN C17H19N4O9P + H2O + H+ + so3  (cytosol)
   Genes: ssuD [b0935]

25. FMNH2-dependent monooxygenase (butanesulfonate) (FDMO4), EC 1.14.14.5
   Butanesulfonate + Reduced FMN + O2 => btal + FMN C17H19N4O9P + H2O + H+ + so3  (cytosol)
   Genes: ssuD [b0935]

26. FMNH2-dependent monooxygenase (sulfoacetate) (FDMO6)
   Reduced FMN + O2 + Sulfoacetate => FMN C17H19N4O9P + glx + H2O + H+ + so3  (cytosol)
   Genes: ssuD [b0935]

27. iron transport from ferric-dicitrate via ABC system (periplasm) (FE3DCITabcpp)
   ATP C10H12N5O13P3 [cytosol] + Fe(III)dicitrate [periplasm] + H2O [cytosol] => ADP C10H12N5O10P2 [cytosol] + 2 cit [cytosol] + fe3 [cytosol] + H+ [cytosol] + Phosphate [cytosol]
   Genes: (fecC [b4289]) and (fecD [b4288]) and (fecB [b4290]) and (fecE [b4287])

28. ferric 2,3-dihydroxybenzoylserine transport via ABC system (periplasm) (FE3DHBZSabcpp)
   ATP C10H12N5O13P3 [cytosol] + Ferric 2,3-dihydroxybenzoylserine [periplasm] + H2O [cytosol] => ADP C10H12N5O10P2 [cytosol] + Ferric 2,3-dihydroxybenzoylserine [cytosol] + H+ [cytosol] + Phosphate [cytosol]
   Genes: (fepD [b0590]) and (fepG [b0589]) and (fepC [b0588]) and (fepB [b0592])

29. release of Fe(III) from ferric 2,3-dihydroxybenzoylserine (FE3DHBZR)
   Ferric 2,3-dihydroxybenzoylserine => 2,3-dihydroxybenzoylserine + fe3  (cytosol)

30. ferric-dicitrate transport via ABC system (periplasm) (FE3HOXabcpp)
   ATP C10H12N5O13P3 [cytosol] + Fe(III)hydroxamate [periplasm] + H2O [cytosol] => ADP C10H12N5O10P2 [cytosol] + Fe(III)hydroxamate [cytosol] + H+ [cytosol] + Phosphate [cytosol]
   Genes: (fhuB [b0153]) and (fhuD [b0152]) and (fhuC [b0151])

31. Fe(III)hydroxamate reductase (FE3HOXR1)
   FADH2 + 2 Fe(III)hydroxamate => FAD + 2 fe2 + 2 fe3hox-un + 2 H+  (cytosol)

32. Fe(III)hydroxamate unloaded secretion (FE3HOXUtex)
   fe3hox-un [cytosol] + H+ [periplasm] => fe3hox-un [periplasm] + H+ [cytosol]

33. Fe(III)hydroxamate unloaded secretion (extracellular) (FE3HOXUtpp)
   fe3hox-un [periplasm] + H+ [periplasm] => fe3hox-un [extracellular space] + H+ [cytosol]

34. Fe(III) hydroxamate Fe-loading reaction (spontaneaous) (FE3HOXexs)
   fe3 + fe3hox-un => Fe(III)hydroxamate  (extracellular space)
   Genes: none (spontaneous)

35. Fe(III)hydroxamate reductase (FE3HOXR2)
   2 Fe(III)hydroxamate + Reduced FMN => 2 fe2 + 2 fe3hox-un + FMN C17H19N4O9P + 2 H+  (cytosol)

36. Fe(III)hydroxamate reductase (FE3HOXR3)
   2 Fe(III)hydroxamate + Reduced riboflavin => 2 fe2 + 2 fe3hox-un + 2 H+ + Riboflavin C17H20N4O6  (cytosol)

37. ferrichrome transport via ABC system (periplasm) (FECRMabcpp), EC 3.6.3.34
   ATP C10H12N5O13P3 [cytosol] + Ferrichrome [periplasm] + H2O [cytosol] => ADP C10H12N5O10P2 [cytosol] + Ferrichrome [cytosol] + H+ [cytosol] + Phosphate [cytosol]
   Genes: (fhuD [b0152]) and (fhuB [b0153]) and (fhuC [b0151])

38. Ferrichrome reductase (FECRMR1)
   FADH2 + 2 Ferrichrome => FAD + 2 fe2 + 2 fecrm-un + 2 H+  (cytosol)

39. ferrichrome (minus Fe) secretion (to periplasm) (FECRMUtpp)
   fecrm-un [cytosol] + H+ [periplasm] => fecrm-un [periplasm] + H+ [cytosol]

40. ferrichrome (minus Fe) secretion (to extracellular) (FECRMUtex)
   fecrm-un [periplasm] + H+ [periplasm] => fecrm-un [extracellular space] + H+ [cytosol]

41. ferrichrome Fe(III)-loading reaction (spontaneous) (FECRMexs)
   fe3 + fecrm-un => Ferrichrome  (extracellular space)
   Genes: none (spontaneous)

42. Ferrichrome reductase (FECRMR2)
   2 Ferrichrome + Reduced FMN => 2 fe2 + 2 fecrm-un + FMN C17H19N4O9P + 2 H+  (cytosol)

43. Ferrichrome reductase (FECRMR3)
   2 Ferrichrome + Reduced riboflavin => 2 fe2 + 2 fecrm-un + 2 H+ + Riboflavin C17H20N4O6  (cytosol)

44. Fe-enterobactin transport via ABC system (periplasm) (FEENTERabcpp), EC 3.6.3.34
   ATP C10H12N5O13P3 [cytosol] + Fe-enterobactin [periplasm] + H2O [cytosol] => ADP C10H12N5O10P2 [cytosol] + Fe-enterobactin [cytosol] + H+ [cytosol] + Phosphate [cytosol]
   Genes: (fepD [b0590]) and (fepG [b0589]) and (fepC [b0588]) and (fepB [b0592])

45. Enterochelin Esterase (Fe containing) (ENTERES2)
   Fe-enterobactin + 3 H2O => 3 2,3-dihydroxybenzoylserine + fe3 + 3 H+  (cytosol)
   Genes: fes [b0585]

46. Fe-enterobactin reduction (Fe(III)-unloading) (FEENTERR1)
   FADH2 + 2 Fe-enterobactin => 2 Enterochelin + FAD + 2 fe2 + 2 H+  (cytosol)

47. Enterochelin Esterase (ENTERES), EC 3.1.1
   Enterochelin + 3 H2O => 3 2,3-dihydroxybenzoylserine + 3 H+  (cytosol)
   Genes: fes [b0585]

48. Fe-enterobactin reduction (Fe(III)-unloading) (FEENTERR2)
   2 Fe-enterobactin + Reduced FMN => 2 Enterochelin + 2 fe2 + FMN C17H19N4O9P + 2 H+  (cytosol)

49. Fe-enterobactin reduction (Fe(III)-unloading) (FEENTERR3)
   2 Fe-enterobactin + Reduced riboflavin => 2 Enterochelin + 2 fe2 + 2 H+ + Riboflavin C17H20N4O6  (cytosol)

50. enterochelin transport (secretion periplasm) (FEENTERtex)
   Enterochelin [periplasm] + H+ [periplasm] => Enterochelin [extracellular space] + H+ [cytosol]

51. enterobactin Fe(III) binding (spontaneous) (FEENTERexs)
   Enterochelin + fe3 => Fe-enterobactin  (extracellular space)
   Genes: none (spontaneous)

52. ferroxamine transport via ABC system (periplasm) (FEOXAMabcpp)
   ATP C10H12N5O13P3 [cytosol] + Generic ferrioxamine-Fe-III [periplasm] + H2O [cytosol] => ADP C10H12N5O10P2 [cytosol] + Generic ferrioxamine-Fe-III [cytosol] + H+ [cytosol] + Phosphate [cytosol]
   Genes: (fhuB [b0153]) and (fhuD [b0152]) and (fhuC [b0151])

53. ferroxamine reductase (FEOXAMR1)
   FADH2 + 2 Generic ferrioxamine-Fe-III => FAD + 2 fe2 + 2 feoxam-un + 2 H+  (cytosol)

54. ferroxamine (minus Fe3) secretion (to periplasm) (FEOXAMUtpp)
   feoxam-un [cytosol] + H+ [periplasm] => feoxam-un [periplasm] + H+ [cytosol]

55. ferroxamine (minus Fe3) secretion (to extracellular) (FEOXAMUtex)
   feoxam-un [periplasm] + H+ [periplasm] => feoxam-un [extracellular space] + H+ [cytosol]

56. ferroxamine Fe3-loading reaction (spontaneous) (FEOXAMexs)
   fe3 + feoxam-un => Generic ferrioxamine-Fe-III  (extracellular space)
   Genes: none (spontaneous)

57. ferroxamine reductase (FEOXAMR2)
   2 Generic ferrioxamine-Fe-III + Reduced FMN => 2 fe2 + 2 feoxam-un + FMN C17H19N4O9P + 2 H+  (cytosol)

58. ferroxamine reductase (FEOXAMR3)
   2 Generic ferrioxamine-Fe-III + Reduced riboflavin => 2 fe2 + 2 feoxam-un + 2 H+ + Riboflavin C17H20N4O6  (cytosol)

59. Hydrogen sulfide oxidation (H2SO)
   h2s + 2 O2 => 2 H+ + so4  (cytosol)

60. magnesium (Mg+2) transport in/out via proton antiport (periplasm) (MG2t3_2pp)
   2 H+ [cytosol] + mg2 [periplasm] <=> 2 H+ [periplasm] + mg2 [cytosol]

61. magnesium (+2) transport in via diffusion (MG2tpp)
   mg2 [periplasm] => mg2 [cytosol]
   Genes: corA [b3816]

62. Magnesium (Mg+2) ABC transporter (ubtake, periplasm) (MG2uabcpp), EC 3.6.3.2
   ATP C10H12N5O13P3 [cytosol] + H2O [cytosol] + mg2 [periplasm] => ADP C10H12N5O10P2 [cytosol] + H+ [cytosol] + mg2 [cytosol] + Phosphate [cytosol]
   Genes: mgtA [b4242]

63. molybdate transport via ABC system (periplasm) (MOBDabcpp), EC 3.6.3.29
   ATP C10H12N5O13P3 [cytosol] + H2O [cytosol] + mobd [periplasm] => ADP C10H12N5O10P2 [cytosol] + H+ [cytosol] + mobd [cytosol] + Phosphate [cytosol]
   Genes: (cysA [b2422]) and (cysP [b2425]) and (cysW [b2423]) and (cysU [b2424]) or (cysA [b2422]) and (cysW [b2423]) and (sbp [b3917]) and (cysU [b2424]) or (modB [b0764]) and (modA [b0763]) and (modC [b0765])

64. nitrious oxide transport (diffusion) (N2Otpp)
   n2o [periplasm] <=> n2o [cytosol]
   Genes: none (spontaneous)

65. sodium proton antiporter (H:NA is 1.5) (periplasm) (NAt3_1p5pp)
   3 H+ [periplasm] + 2 Sodium [cytosol] => 3 H+ [cytosol] + 2 Sodium [periplasm]
   Genes: nhaB [b1186]

66. sodium proton antiporter (H:NA is 2) (periplasm) (NAt3_2pp)
   2 H+ [periplasm] + Sodium [cytosol] => 2 H+ [cytosol] + Sodium [periplasm]
   Genes: nhaA [b0019]

67. sodium transport out via proton antiport (cytoplasm to periplasm) (NAt3pp)
   H+ [periplasm] + Sodium [cytosol] => H+ [cytosol] + Sodium [periplasm]
   Genes: (mdfA [b0842]) or (chaA [b1216])

68. ammonia reversible transport (periplasm) (NH4tpp)
   Ammonium [periplasm] <=> Ammonium [cytosol]
   Genes: (spontaneous) or (amtB [b0451])

69. NO transport (diffusion) (NOtpp)
   no [periplasm] <=> no [cytosol]
   Genes: none (spontaneous)

70. o2 transport via diffusion (periplasm) (O2tpp)
   O2 [periplasm] <=> O2 [cytosol]
   Genes: none (spontaneous)

71. phosphate reversible transport via symport (periplasm) (PIt2rpp)
   H+ [periplasm] + Phosphate [periplasm] <=> H+ [cytosol] + Phosphate [cytosol]
   Genes: (pitB [b2987]) or (pitA [b3493])

72. phosphate transport via ABC system (uptake, periplasm) (PIuabcpp), EC 3.6.3.27
   ATP C10H12N5O13P3 [cytosol] + H2O [cytosol] + Phosphate [periplasm] => ADP C10H12N5O10P2 [cytosol] + H+ [cytosol] + 2 Phosphate [cytosol]
   Genes: (pstB [b3725]) and (pstC [b3727]) and (pstA [b3726]) and (pstS [b3728])

73. sulfate transport via ABC system (periplasm) (SULabcpp), EC 3.6.3.25
   ATP C10H12N5O13P3 [cytosol] + H2O [cytosol] + so4 [periplasm] => ADP C10H12N5O10P2 [cytosol] + H+ [cytosol] + Phosphate [cytosol] + so4 [cytosol]
   Genes: (cysA [b2422]) and (cysW [b2423]) and (sbp [b3917]) and (cysU [b2424]) or (cysP [b2425]) and (cysA [b2422]) and (cysW [b2423]) and (cysU [b2424]) or (modB [b0764]) and (modA [b0763]) and (modC [b0765])

74. CHLt2pp (CU1abcpp), EC 3.6.3.54
   ATP C10H12N5O13P3 [cytosol] + H2O [cytosol] + Cu+ [cytosol] => ADP C10H12N5O10P2 [cytosol] + Cu+ [periplasm] + H+ [cytosol] + Phosphate [cytosol]

75. Cuprous Oxidase (Cu+1) (CU1Opp), EC 1.16.3
   4 Cu+ + 4 H+ + O2 => 4 cu2 + 2 H2O  (periplasm)
   Genes: cueO [b0123]

76. copper transport in via permease (no H+) (CU2tpp)
   cu2 [periplasm] => cu2 [cytosol]
   Genes: zupT [b3040]

77. Copper (Cu+2) ABC transporter (periplasm) (CU2abcpp), EC 3.6.3, 3.6.3.4
   ATP C10H12N5O13P3 [cytosol] + cu2 [cytosol] + H2O [cytosol] => ADP C10H12N5O10P2 [cytosol] + cu2 [periplasm] + H+ [cytosol] + Phosphate [cytosol]
   Genes: zntA [b3469]

78. Cadmium (Cd+2) ABC transporter (periplasm) (CD2abcpp), EC 3.6.3.3, 3.6.3.46
   ATP C10H12N5O13P3 [cytosol] + cd2 [cytosol] + H2O [cytosol] => ADP C10H12N5O10P2 [cytosol] + cd2 [periplasm] + H+ [cytosol] + Phosphate [cytosol]
   Genes: zntA [b3469]

79. cadmium (+2) transport in via permease (no H+) (CD2tpp)
   cd2 [periplasm] => cd2 [cytosol]
   Genes: zupT [b3040]

80. cadmium (Cd+2) transport out via proton antiport (periplasm) (CD2t3pp)
   cd2 [cytosol] + H+ [periplasm] => cd2 [periplasm] + H+ [cytosol]
   Genes: (zitB [b0752]) or (fieF [b3915])

81. Cobalt (Co+2) ABC transporter (periplasm) (COBALT2abcpp)
   ATP C10H12N5O13P3 [cytosol] + Co2+ [cytosol] + H2O [cytosol] => ADP C10H12N5O10P2 [cytosol] + Co2+ [periplasm] + H+ [cytosol] + Phosphate [cytosol]
   Genes: zntA [b3469]

82. cobalt transport in via permease (no H+) (COBALT2tpp)
   Co2+ [periplasm] => Co2+ [cytosol]
   Genes: (zupT [b3040]) or (corA [b3816])

83. cobalt (Co+2) transport out via proton antiport (periplasm) (COBALT2t3pp)
   Co2+ [cytosol] + H+ [periplasm] => Co2+ [periplasm] + H+ [cytosol]
   Genes: (fieF [b3915]) or (zitB [b0752])

84. Potassium ABC transporter (periplasm) (Kabcpp), EC 3.6.3.10, 3.6.3.12
   ATP C10H12N5O13P3 [cytosol] + H2O [cytosol] + k [periplasm] => ADP C10H12N5O10P2 [cytosol] + H+ [cytosol] + k [cytosol] + Phosphate [cytosol]
   Genes: (kdpA [b0698]) and (kdpC [b0696]) and (kdpB [b0697])

85. potassium transport out via proton antiport (periplasm) (Kt3pp)
   H+ [periplasm] + k [cytosol] => H+ [cytosol] + k [periplasm]
   Genes: (kefC [b0047]) or (chaA [b1216]) or (kefB [b3350]) or (mdfA [b0842])

86. potassium transport in via proton symport (periplasm) (Kt2pp)
   H+ [periplasm] + k [periplasm] => H+ [cytosol] + k [cytosol]
   Genes: (sapD [b1291]) and (trkA [b3290]) and (trkH [b3849]) or (kch [b1250]) or (kup [b3747]) or (sapD [b1291]) and (trkA [b3290]) and (trkG [b1363])

87. manganese (Mn+2) transport out via proton antiport (periplasm) (MN2t3pp)
   H+ [periplasm] + mn2 [cytosol] => H+ [cytosol] + mn2 [periplasm]
   Genes: (fieF [b3915]) or (zitB [b0752])

88. manganese transport in via permease (no H+) (MN2tpp)
   mn2 [periplasm] => mn2 [cytosol]
   Genes: zupT [b3040]

89. Nickle (Ni+2) ABC transporter (periplasm) (NI2abcpp), EC 3.6.3.24
   ATP C10H12N5O13P3 [cytosol] + H2O [cytosol] + ni2 [cytosol] => ADP C10H12N5O10P2 [cytosol] + H+ [cytosol] + ni2 [periplasm] + Phosphate [cytosol]
   Genes: zntA [b3469]

90. nickel (+2) transport in via permease (no H+) (NI2tpp)
   ni2 [periplasm] => ni2 [cytosol]
   Genes: corA [b3816]

91. nickle (Ni+2) transport out via proton antiport (periplasm) (NI2t3pp)
   H+ [periplasm] + ni2 [cytosol] => H+ [cytosol] + ni2 [periplasm]
   Genes: (fieF [b3915]) or (zitB [b0752])

92. nickel transport via ABC system (uptake, periplasm) (NI2uabcpp), EC 3.6.3.24
   ATP C10H12N5O13P3 [cytosol] + H2O [cytosol] + ni2 [periplasm] => ADP C10H12N5O10P2 [cytosol] + H+ [cytosol] + ni2 [cytosol] + Phosphate [cytosol]
   Genes: (mgtA [b4242]) or (nikD [b3479]) and (nikA [b3476]) and (nikC [b3478]) and (nikB [b3477]) and (nikE [b3480])

93. nitrite transport in via proton symport, reversible (periplasm) (NO2t2rpp)
   H+ [periplasm] + no2 [periplasm] <=> H+ [cytosol] + no2 [cytosol]
   Genes: (narK [b1223]) or (nirC [b3367])

94. nitrate transport in via nitrite antiport (periplasm) (NO3t7pp)
   no2 [cytosol] + no3 [periplasm] => no2 [periplasm] + no3 [cytosol]
   Genes: (narK [b1223]) or (narU [b1469])

95. Zinc (Zn+2) ABC transporter, efflux (periplasm) (ZN2abcpp), EC 3.6.3.5
   ATP C10H12N5O13P3 [cytosol] + H2O [cytosol] + zn2 [cytosol] => ADP C10H12N5O10P2 [cytosol] + H+ [cytosol] + Phosphate [cytosol] + zn2 [periplasm]
   Genes: zntA [b3469]

96. zinc transport in via permease (no H+) (ZN2tpp)
   zn2 [periplasm] => zn2 [cytosol]
   Genes: zupT [b3040]

97. zinc (Zn+2) transport out via proton antiport (periplasm) (ZN2t3pp)
   H+ [periplasm] + zn2 [cytosol] => H+ [cytosol] + zn2 [periplasm]
   Genes: (zitB [b0752]) or (fieF [b3915])

98. zinc (Zn+2) transport via ABC system (periplasm) (ZNabcpp), EC 3.6.3.5
   ATP C10H12N5O13P3 [cytosol] + H2O [cytosol] + zn2 [periplasm] => ADP C10H12N5O10P2 [cytosol] + H+ [cytosol] + Phosphate [cytosol] + zn2 [cytosol]
   Genes: (znuA [b1857]) and (znuC [b1858]) and (znuB [b1859])

Genes: chaA, yrbG, zntA, zitB, fieF, zupT, clcB, clcA, corA, cueO, pspE, fes, ssuD, feoB, mntH, fecC, fecD, fecB, fecE, fepD, fepG, fepC, fepB, fhuB, fhuD, fhuC, kdpA, kdpC, kdpB, sapD, trkA, trkH, kch, kup, trkG, kefC, kefB, mdfA, mgtA, cysA, cysP, cysW, cysU, sbp, modB, modA, modC, nhaB, nhaA, amtB, nikD, nikA, nikC, nikB, nikE, narK, nirC, narU, pitB, pitA, pstB, pstC, pstA, pstS, znuA, znuC, znuB